Generated by homology with MetaCyc database (JunGeng/Microbiota-D3): superpathway of 5-aminoimidazole ribonucleotide biosynthesis
Organism: Holdemania filiformis DSM 12042
3 reactions and 4 genes.

reaction | equation | compartment | EC | gene rule | PMID
GLYRIBONUCSYN-RXN: phosphoribosylaminemdashglycine ligase;phosphoribosylglycinamidine synthetase;phosphoribosylglycinamide ligase | 5-phospho-beta-D-ribosylamine + ATP + glycine → N1-(5-phospho-beta-D-ribosyl)glycinamide + ADP + H+ + phosphate | system | 6.3.4.13 | WP_006060427.1 or WP_006060428.1 | -
AIRS-RXN: phosphoribosylformylglycinamidine cyclo-ligase;phosphoribosylformylglycinamide cyclo-ligase;phosphoribosylaminoimidazole synthetase | 2-(formamido)-N1-(5-phospho-beta-D-ribosyl)acetamidine + ATP → 5-amino-1-(5-phospho-beta-D-ribosyl)imidazole + ADP + H+ + phosphate | system | 6.3.3.1 | WP_006060426.1 or WP_006060427.1 | -
PRPPAMIDOTRANS-RXN: amidophosphoribosyltransferase;phosphoribosylpyrophosphate amidotransferase | 5-phospho-beta-D-ribosylamine + L-glutamate + diphosphate ⇌ L-glutamine + 5-phospho-alpha-D-ribose 1-diphosphate + H2O | system | 2.4.2.14 | WP_039865248.1 | -

Genes: WP_006060427.1, WP_006060428.1, WP_006060426.1, WP_039865248.1